One subsystem of Latilactobacillus_curvatus_ELA204029__testmultiplegenomes.RAST.fbamodel (TheMEMOLab/SalmonMicrobialGenomeAtlas_SMGA), a genome-scale metabolic model of Latilactobacillus curvatus: 8 reactions and 6 genes.
The model file names no subsystems; reactions are grouped by the subsystem or pathway that their identifiers have in BiGG, VMH, KEGG or MetaCyc, so a group may be only a fragment of its pathway.

1. UDP N acetylmuramoyl L alanyl D glutamate L lysine gamma ligase ADP forming, EC 6.3.2.7
   ATP + L-Lysine + UDP-N-acetylmuramoyl-L-alanyl-D-glutamate => ADP + Phosphate + H+ + UDP-N-acetylmuramoyl-L-alanyl-D-glutamyl-L-lysine  (cytosol_0)
   Genes: Latilactobacillus_curvatus_ELA204029__testmultiplegenomes.RAST.CDS.212

2. UDP-N-acetylmuramoyl-L-alanyl-D-glutamyl-L-lysine:alanyl-D-alanine, EC 6.3.2.10
   ATP + Ala-Ala + UDP-N-acetylmuramoyl-L-alanyl-gamma-D-glutamyl-L-lysine => ADP + Phosphate + H+ + UDPMurAc(oyl-L-Ala-D-gamma-Glu-L-Lys-D-Ala-D-Ala)  (cytosol_0)
   Genes: Latilactobacillus_curvatus_ELA204029__testmultiplegenomes.RAST.CDS.1427

3. UDPMurAcoyl L Ala D gamma Glu L Lys D Ala D Ala undecaprenyl phosphate phospho N acetylmuramoyl pentapeptide transferase, EC 2.7.8.13
   Undecaprenylphosphate + UDPMurAc(oyl-L-Ala-D-gamma-Glu-L-Lys-D-Ala-D-Ala) <=> UMP + MurAc(oyl-L-Ala-D-gamma-Glu-L-Lys-D-Ala-D-Ala)-diphospho- undecaprenol  (cytosol_0)
   Genes: Latilactobacillus_curvatus_ELA204029__testmultiplegenomes.RAST.CDS.541

4. UDP N acetylmuramoyl L alanyl gamma D glutamyl meso 2 6 diaminopimeloyl D alanyl D alanine undecaprenyl phosphate phospho N acetylmuramoyl pentapeptide transferase, EC 2.7.8.13
   Undecaprenylphosphate + UDP-N-acetylmuramoyl-L-alanyl-D-glutamyl-6-carboxy-L-lysyl-D-alanyl- D-alanine <=> UMP + Undecaprenyl-diphospho-N-acetylmuramoyl-L-alanyl-D-glutamyl-meso-2-6-diaminopimeloyl-D-alanyl-D-alanine  (cytosol_0)
   Genes: Latilactobacillus_curvatus_ELA204029__testmultiplegenomes.RAST.CDS.541

5. UDP N acetyl D glucosamine undecaprenyl diphospho N acetylmuramoyl L alanyl gamma D glutamyl meso 2 6 diaminopimeloyl D alanyl D alanine 4 beta N acetylglucosaminlytransferase, EC 2.4.1.227
   UDP-N-acetylglucosamine + Undecaprenyl-diphospho-N-acetylmuramoyl-L-alanyl-D-glutamyl-meso-2-6-diaminopimeloyl-D-alanyl-D-alanine <=> UDP + Undecaprenyl-diphospho-N-acetylmuramoyl--N-acetylglucosamine-L-ala-D-glu-meso-2-6-diaminopimeloyl-D-ala-D-ala  (cytosol_0)
   Genes: Latilactobacillus_curvatus_ELA204029__testmultiplegenomes.RAST.CDS.543

6. UDP N acetyl D glucosamine N acetyl alpha D muramyloyl L Ala gamma D Glu L Lys D Ala D Ala diphosphoundecaprenol 4 beta N acetylglucosaminlytransferase, EC 2.4.1.227
   UDP-N-acetylglucosamine + MurAc(oyl-L-Ala-D-gamma-Glu-L-Lys-D-Ala-D-Ala)-diphospho- undecaprenol <=> UDP + Undecaprenyl-diphospho-N-acetylmuramoyl-(N-acetylglucosamine)-L-alanyl-gamma-D-glutamyl-L-lysyl-D-alanyl-D-alanine  (cytosol_0)
   Genes: Latilactobacillus_curvatus_ELA204029__testmultiplegenomes.RAST.CDS.543

7. Undecaprenyl diphospho N acetylmuramoyl N acetylglucosamine L alanyl gamma D glutamyl L lysyl D alanyl D alanine ammonia ligase ADP forming, EC 6.3.5.-
   ATP + NH3 + Undecaprenyl-diphospho-N-acetylmuramoyl-(N-acetylglucosamine)-L-alanyl-gamma-D-glutamyl-L-lysyl-D-alanyl-D-alanine => ADP + Phosphate + H+ + Undecaprenyl-diphospho-N-acetylmuramoyl-(N-acetylglucosamine)-L-alanyl-D-isoglutaminyl-L-lysyl-D-alanyl-D-alanine  (cytosol_0)
   Genes: Latilactobacillus_curvatus_ELA204029__testmultiplegenomes.RAST.CDS.716

8. Undecaprenyl-diphosphate phosphohydrolase, EC 3.6.1.27
   H2O + Bactoprenyl diphosphate => Phosphate + 2 H+ + Undecaprenylphosphate  (cytosol_0)
   Genes: Latilactobacillus_curvatus_ELA204029__testmultiplegenomes.RAST.CDS.1087

Subsystem: Peptidoglycan biosynthesis